Cardiolipin Biosynthesis CL(i-12:0/i-15:0/i-16:0/i-20:0) (SMP0052226, PW053134)

Organism: Homo sapiens
Category: Disease

Description:
Cardiolipin (CL) is an important component of the inner mitochondrial membrane where it constitutes about 20% of the total lipid composition. It is essential for the optimal function of numerous enzymes that are involved in mitochondrial energy metabolism. (Wikipedia) Cardiolipin biosynthesis occurs mainly in the mitochondria, but there also exists an alternative synthesis route for CDP-diacylglycerol that takes place in the endoplasmic reticulum. This second route may supplement this pathway. All membrane-localized enzymes are coloured dark green in the image. First, dihydroxyacetone phosphate (or glycerone phosphate) from glycolysis is used by the cytosolic enzyme glycerol-3-phosphate dehydrogenase [NAD(+)] to synthesize sn-glycerol 3-phosphate. Second, the mitochondrial outer membrane enzyme glycerol-3-phosphate acyltransferase esterifies an acyl-group to the sn-1 position of sn-glycerol 3-phosphate to form 1-acyl-sn-glycerol 3-phosphate (lysophosphatidic acid or LPA). Third, the enzyme 1-acyl-sn-glycerol-3-phosphate acyltransferase converts LPA into phosphatidic acid (PA or 1,2-diacyl-sn-glycerol 3-phosphate) by esterifying an acyl-group to the sn-2 position of the glycerol backbone. PA is then transferred to the inner mitochondrial membrane to continue cardiolipin synthesis. Fourth, magnesium-dependent phosphatidate cytidylyltransferase catalyzes the conversion of PA into CDP-diacylglycerol. Fifth, CDP-diacylglycerol--glycerol-3-phosphate 3-phosphatidyltransferase synthesizes phosphatidylglycerophosphate (PGP). Sixth, phosphatidylglycerophosphatase and protein-tyrosine phosphatase dephosphorylates PGP to form phosphatidylglycerol (PG). Last, cardiolipin synthase catalyzes the synthesis of cardiolipin by transferring a phosphatidyl group from a second CDP-diacylglycerol to PG. It requires a divalent metal cation cofactor. Newly synthesized cardiolipins undergo remodeling, a process carried out by the enzyme tafazzin. A mutated tafazzin gene disrupts this post-synthetic remodeling and causes Barth syndrome (BTHS), an X-linked human disease (PMID: 16973164). BTHS patients seem to lack acyl specificity and consequently, many potential cardiolipin species can exist (PMID: 16226238).

Proteins:
Phosphatidate cytidylyltransferase 2 (CDS2, O95674); Cardiolipin synthase (CRLS1, Q9UJA2); CDP-diacylglycerol--glycerol-3-phosphate 3-phosphatidyltransferase, mitochondrial (PGS1, Q32NB8); Glycerol-3-phosphate acyltransferase 1, mitochondrial (GPAM, Q9HCL2); Glycerol-3-phosphate dehydrogenase [NAD(+)], cytoplasmic (GPD1, P21695); Phosphatidylglycerophosphatase and protein-tyrosine phosphatase 1 (PTPMT1, Q8WUK0); 1-acyl-sn-glycerol-3-phosphate acyltransferase epsilon (AGPAT5, Q9NUQ2)

Metabolites:
CDP-DG(i-12:0/i-15:0); CDP-DG(i-16:0/i-20:0); CL(i-12:0/i-15:0/i-16:0/i-20:0); Coenzyme A; Cytidine monophosphate; Cytidine triphosphate; Dihydroxyacetone phosphate; Glycerol 3-phosphate; Hydrogen Ion; Isododecanoyl-CoA; Isopentadecanoyl-CoA; LPA(i-12:0/0:0); NAD; NADH; PA(i-12:0/i-15:0); PG(i-12:0/i-15:0); PGP(i-12:0/i-15:0); Phosphate; Pyrophosphate; Water

Steps:
1. NADH + Dihydroxyacetone phosphate + Hydrogen Ion => NAD + Glycerol 3-phosphate; enzyme: Glycerol-3-phosphate dehydrogenase [NAD(+)], cytoplasmic (GPD1)
2. Isododecanoyl-CoA + Glycerol 3-phosphate => Coenzyme A + LPA(i-12:0/0:0); enzyme: Glycerol-3-phosphate acyltransferase 1, mitochondrial (GPAM)
3. LPA(i-12:0/0:0) + Isopentadecanoyl-CoA => Coenzyme A + PA(i-12:0/i-15:0); enzyme: 1-acyl-sn-glycerol-3-phosphate acyltransferase epsilon (AGPAT5)
4. Cytidine triphosphate + PA(i-12:0/i-15:0) => Pyrophosphate + CDP-DG(i-12:0/i-15:0); enzyme: Phosphatidate cytidylyltransferase 2 (CDS2); EC 2.7.7.41
5. Glycerol 3-phosphate + CDP-DG(i-12:0/i-15:0) => PGP(i-12:0/i-15:0) + Cytidine monophosphate; enzyme: CDP-diacylglycerol--glycerol-3-phosphate 3-phosphatidyltransferase, mitochondrial (PGS1); EC 2.7.8.5
6. PGP(i-12:0/i-15:0) + Water => PG(i-12:0/i-15:0) + Phosphate; enzyme: Phosphatidylglycerophosphatase and protein-tyrosine phosphatase 1 (PTPMT1)
7. PG(i-12:0/i-15:0) + CDP-DG(i-16:0/i-20:0) => CL(i-12:0/i-15:0/i-16:0/i-20:0) + Cytidine monophosphate; enzyme: Cardiolipin synthase (CRLS1)

Linked pathways:
Glycolysis via Dihydroxyacetone phosphate

References:
PMID 16678169, PMID 21173190, PMID 22409430, PMID 18238778, PMID 16460752, PMID 24549054, PMID 7772607, PMID 14702039, PMID 17974005